One subsystem of SRR9220178.asm1 (Gibbons-Lab/2021_microbiome_course_data), a genome-scale metabolic model of an organism or community that the file does not name: 13 reactions and 8 genes.
The model file names no subsystems; reactions are grouped by the subsystem or pathway that their identifiers have in BiGG, VMH, KEGG or MetaCyc, so a group may be only a fragment of its pathway.

1. Tetrahydrodipicolinate acetyltransferase, EC 2.3.1.-, 2.3.1.89
   Acetyl-CoA + H2O + 2,3,4,5-Tetrahydrodipicolinate <-> N Acetyl L 2 amino 6 oxopimelate + CoA  (cytosol)
   Genes: k141_0_16

2. Acetyl L L diaminopimelate aminotransferase
   N Acetyl L 2 amino 6 oxopimelate + L-Glutamate -> N6 Acetyl LL 2 6 diaminopimelate + 2-Oxoglutarate  (cytosol)
   Genes: k141_0_20

3. N6 acetyl LL 2 6 diaminoheptanedioate amidohydrolase
   N6 Acetyl LL 2 6 diaminopimelate + H2O <-> LL-2,6-Diaminoheptanedioate + Acetate  (cytosol)
   Genes: k141_0_19

4. Histidinol phosphate transaminase, EC 2.6.1.9
   L-Glutamate + 3-(Imidazol-4-yl)-2-oxopropyl phosphate <-> 2-Oxoglutarate + L-Histidinol phosphate  (cytosol)

5. Formimidoylglutamase, EC 3.5.3.8
   N-Formimidoyl-L-glutamate + H2O -> Formamide + L-Glutamate  (cytosol)

6. 3 hydroxyisobutyrate dehydrogenase
   3-Hydroxy-2-methylpropanoate + NAD+ -> 2-Methyl-3-oxopropanoate + H+ + NADH  (cytosol)
   Genes: k141_29_48

7. Ornithine carbamoyltransferase, EC 2.1.3.3
   Carbamoyl phosphate + L Ornithine <-> L-Citrulline + H+ + Phosphate  (cytosol)
   Genes: k141_2_109

8. O succinylhomoserine lyase  methanethiol, EC 4.2.99.9
   Methanethiol + O-Succinyl-L-homoserine -> H+ + L-Methionine + Succinate  (cytosol)
   Genes: k141_0_3

9. L methionine R oxide  H2O2
   Hydrogen peroxide + L-Methionine -> H2O + L methionine R oxide  (cytosol)
   Genes: k141_38_26

10. L methionine R oxide reductase  trdrd
   L methionine R oxide + Reduced thioredoxin -> H2O + L-Methionine + Oxidized thioredoxin  (cytosol)
   Genes: k141_38_26

11. L methionine S oxide reductase  H2O2
   Hydrogen peroxide + L-Methionine -> H2O + L Methionine S oxide  (cytosol)
   Genes: k141_9_112

12. L methionine S oxide reductase  trdrd, EC 1.8.4.13, 1.8.4.14
   L Methionine S oxide + Reduced thioredoxin -> H2O + L-Methionine + Oxidized thioredoxin  (cytosol)
   Genes: k141_9_112

13. Tryptophanase  L cysteine, EC 4.4.1.1, 4.4.1.28, 4.4.1.8
   L-Cysteine + H2O -> Hydrogen sulfide + Ammonium + Pyruvate  (cytosol)
   Genes: k141_0_3

Genes: k141_0_19, k141_0_16, k141_0_20, k141_29_48, k141_38_26, k141_9_112, k141_2_109, k141_0_3

Subsystem: Amino acids and related molecules